Starch and sucrose metabolism in Enterococcus faecalis ERV68
Subsystem of AGORA2 Enterococcus faecalis ERV68, a genome-scale metabolic model of Enterococcus faecalis ERV68, version 2.01. It holds 13 reactions and 19 genes.

1. 1,4-beta-D-Glucan glucohydrolase (BGLA), EC 3.2.1.21
   cellobiose + H2O => 2 D-glucose  (cytosol)
   Genes: HMPREF1338_RS06650 or HMPREF1338_RS10470 or HMPREF1338_RS16620 or HMPREF1338_RS16645 or WP_010715114.1

2. D Glucose 1 phosphate D glucose 1 phosphate 6 phosphotransferase (G1PPT)
   2 D-Glucose 1-phosphate + H+ <=> Alpha-D-Glucose 1,6-bisphosphate + D-glucose  (cytosol)
   Genes: WP_002383690.1 or WP_002383566.1

3. beta-glucosidase (methyl-alpha-D-glucoside) (MADGBG), EC 3.2.1.21
   H2O + alpha-Methyl-D-glucoside <=> D-glucose + methanol  (cytosol)
   Genes: HMPREF1338_RS06650 or HMPREF1338_RS16645 or WP_010715114.1 or HMPREF1338_RS16620 or HMPREF1338_RS10470

4. beta-glucosidase (MBDGBG), EC 3.2.1.21
   H2O + beta-Methylglucoside <=> D-glucose + methanol  (cytosol)
   Genes: HMPREF1338_RS16620 or HMPREF1338_RS10470 or HMPREF1338_RS16645 or WP_010715114.1 or HMPREF1338_RS06650

5. Maltose phosphorylase (MLTP4), EC 2.4.1.8
   Maltose + phosphate <=> beta D-Glucose 1-phosphate + D-glucose  (cytosol)
   Genes: unknown gene and (WP_010715073.1 or HMPREF1338_RS06330)

6. alpha,alpha-Trehalose:orthophosphate beta-D-glucosyltransferase (TREGLUDR2), EC 2.4.1.64
   phosphate + Trehalose <=> beta D-Glucose 1-phosphate + D-glucose  (cytosol)
   Genes: unknown gene and (WP_010715073.1 or HMPREF1338_RS06330)

7. Sucrose:sucrose 1F-beta-D-fructosyltransferase (S1FBFRCTSLT)
   2 Sucrose <=> 1F-beta-D-Fructosylsucrose + D-glucose  (cytosol)
   Genes: WP_002356538.1 or HMPREF1338_RS12585

8. beta-fructofuranosidase (FFSD), EC 3.2.1.26
   H2O + Sucrose 6-phosphate => D-Fructose + D-Glucose 6-phosphate  (cytosol)

9. trehalose 6-phosphate:phosphate b-D-glucosyltransferase (TRE6PPGT), EC 2.4.1.216
   phosphate + alpha,alpha-Trehalose 6-phosphate <=> D-Glucose 1-phosphate + D-Glucose 6-phosphate  (cytosol)
   Genes: HMPREF1338_RS07650

10. 3 phospho D glyceroyl phosphate alpha D glucose 1 phosphate 6 phosphotransferase (G16BPSi)
   3-Phospho-D-glyceroyl phosphate + D-Glucose 1-phosphate => 3-Phospho-D-glycerate + Alpha-D-Glucose 1,6-bisphosphate  (cytosol)
   Genes: HMPREF1338_RS06780

11. Alpha-Glucosidase (MALT), EC 3.2.1.20
   H2O + Maltose => 2 D-glucose  (cytosol)
   Genes: HMPREF1338_RS17185 or HMPREF1338_RS15610

12. maltose-6-phosphate hydrolase (MALT6PH), EC 3.2.1.122
   H2O + Maltose 6-phosphate => D-Glucose 6-phosphate + D-glucose  (cytosol)

13. maltose O-acetyltransferase (MALTATr), EC 2.3.1.79
   Acetyl-CoA + Maltose <=> Acetyl-maltose + CoA  (cytosol)
   Genes: HMPREF1338_RS17650 or WP_002383873.1 or HMPREF1338_RS19590 or HMPREF1338_RS18020

Genes: HMPREF1338_RS06650, HMPREF1338_RS10470, HMPREF1338_RS16620, HMPREF1338_RS16645, WP_010715114.1, HMPREF1338_RS06780, WP_002383690.1, WP_002383566.1, HMPREF1338_RS17185, HMPREF1338_RS15610, HMPREF1338_RS17650, WP_002383873.1, HMPREF1338_RS19590, HMPREF1338_RS18020, WP_010715073.1, HMPREF1338_RS06330, WP_002356538.1, HMPREF1338_RS12585, HMPREF1338_RS07650